Model Exported from COBRA Toolbox (jensenlab/BacterAI): Pentose phosphate pathway
Organism: an organism or community that the file does not name
11 reactions and 11 genes.
The model file names no subsystems; reactions are grouped by the subsystem or pathway that their identifiers have in BiGG, VMH, KEGG or MetaCyc, so a group may be only a fragment of its pathway.

1. D-Ribose 1,5-phosphomutase (R01057), EC 5.4.2.7
   Ribose 1-phosphate ⇌ ribose-5-phosphate  (cytosol)
   Genes: SSA_1260

2. ATP:D-ribose-5-phosphate pyrophosphotransferase (R01049), EC 2.7.6.1
   ATP + ribose-5-phosphate → AMP + H+ + PRPP  (cytosol)
   Genes: SSA_0020 or SSA_1212

3. D-Ribose-5-phosphate ketol-isomerase (R01056), EC 5.3.1.6
   D-Ribulose5-phosphate ⇌ ribose-5-phosphate  (cytosol)
   Genes: SSA_1261

4. Sedoheptulose-7-phosphate:D-glyceraldehyde-3-phosphate (R01641), EC 2.2.1.1
   Glyceraldehyde3-phosphate + Sedoheptulose7-phosphate ⇌ ribose-5-phosphate + D-Xylulose5-phosphate  (cytosol)
   Genes: SSA_2075

5. D-Ribulose-5-phosphate 3-epimerase (R01529), EC 5.1.3.1
   D-Xylulose5-phosphate ⇌ D-Ribulose5-phosphate  (cytosol)
   Genes: SSA_2119

6. 2-Deoxy-D-ribose-5-phosphate acetaldehyde-lyase (R01066), EC 4.1.2.4
   deoxyribose-5-phosphate ⇌ Acetaldehyde + Glyceraldehyde3-phosphate  (cytosol)
   Genes: SSA_1036

7. Sedoheptulose-7-phosphate:D-glyceraldehyde-3-phosphate (R08575), EC 2.2.1.2
   D-fructose-6-phosphate + D-Erythrose4-phosphate ⇌ Glyceraldehyde3-phosphate + Sedoheptulose7-phosphate  (cytosol)
   Genes: SSA_0286

8. 2-Deoxy-D-ribose 1-phosphate 1,5-phosphomutase (R02749), EC 5.4.2.7
   deoxyribose-5-phosphate ⇌ deoxyribose-1-phosphate  (cytosol)
   Genes: SSA_1260

9. 6-Phospho-D-glucono-1,5-lactone lactonohydrolase (R02035), EC 3.1.1.31
   H2O + D-Glucono-1,5-lactone 6-phosphate → H+ + 6-Phospho-D-gluconate  (cytosol)
   Genes: SSA_0891

10. 6-Phospho-D-gluconate:NADP+ 2-oxidoreductase (decarboxylating) (R01528), EC 1.1.1.44
   NADP + 6-Phospho-D-gluconate → NADPH + CO2 + D-Ribulose5-phosphate  (cytosol)
   Genes: SSA_1811

11. glycerate kinase (R08572), EC 2.7.1.165
   ATP + D-Glycerate → ADP + H+ + 2-Phospho-D-glycerate  (cytosol)
   Genes: SSA_0883